One subsystem of Path2Models BMID000000142420, a genome-scale metabolic model of Synechococcus sp. PCC 7502: 21 reactions and 14 genes.
The model assigns no subsystems; reactions are grouped by the KEGG pathway of their KEGG reaction, so a group may be only a fragment of its pathway. Arrows are two-way because the pipeline did not curate directions.

- H2O + cis-aconitate(3-) ⇌ isocitrate(3-) in the intracellular. isocitrate hydro-lyase (cis-aconitate-forming) (EC 4.2.1.3), encoded by Syn7502_02014.
- NAD(+) + isocitrate(3-) ⇌ NADH(2-) + CO(2) + 2-oxoglutarate in the intracellular. Isocitrate:NAD+ oxidoreductase (decarboxylating) (EC 1.1.1.286, 1.1.1.41), encoded by Syn7502_00041.
- 2 H(+) + CO(2) + 2 reduced ferredoxin + succinyl-CoA(5-) ⇌ CoA + 2 oxidized ferredoxin + 2-oxoglutarate in the intracellular. 2-oxoglutarate:ferredoxin oxidoreductase (decarboxylating) (EC 1.2.7.3), encoded by Syn7502_01065.
- 2 H(+) + 2-oxoglutarate + Thiamine diphosphate ⇌ CO(2) + 3-Carboxy-1-hydroxypropyl-ThPP in the intracellular. R00621 (EC 1.2.4.2), encoded by Syn7502_01065.
- [Dihydrolipoyllysine-residue succinyltransferase] S-succinyldihydrolipoyllysine + Thiamine diphosphate ⇌ 3-Carboxy-1-hydroxypropyl-ThPP + Enzyme N6-(lipoyl)lysine in the intracellular. R03316 (EC 1.2.4.2), encoded by Syn7502_01065.
- H(+) + [Dihydrolipoyllysine-residue acetyltransferase] S-acetyldihydrolipoyllysine + Thiamine diphosphate ⇌ 2-Hydroxyethyl-ThPP + Enzyme N6-(lipoyl)lysine in the intracellular. R03270 (EC 1.2.4.1), encoded by Syn7502_00271 or Syn7502_02584 or Syn7502_00631 or Syn7502_01065.
- H(+) + H(+) + pyruvate + Thiamine diphosphate ⇌ CO(2) + 2-Hydroxyethyl-ThPP in the intracellular. pyruvate:thiamin diphosphate acetaldehydetransferase (decarboxylating) (EC 1.2.4.1, 2.2.1.6, 4.1.1.1), encoded by Syn7502_00271 or Syn7502_02584 or Syn7502_00077 or Syn7502_00523 or Syn7502_02667 or Syn7502_00631 or Syn7502_01065.
- H(+) + CO(2) + reduced ferredoxin + acetyl-CoA(4-) ⇌ CoA + oxidized ferredoxin + pyruvate in the intracellular. pyruvate:ferredoxin 2-oxidoreductase (CoA-acetylating) (EC 1.2.7.-, 1.2.7.1), encoded by Syn7502_00271 or Syn7502_00631 or Syn7502_01065 or Syn7502_02584.
- CO(2) + ADP + phosphoenolpyruvate ⇌ ATP + oxaloacetate in the intracellular. ATP:oxaloacetate carboxy-lyase (transphosphorylating;phosphoenolpyruvate-forming) (EC 4.1.1.49), encoded by Syn7502_00670.
- H2O + acetyl-CoA(4-) + oxaloacetate ⇌ H(+) + CoA + citrate in the intracellular. acetyl-CoA:oxaloacetate C-acetyltransferase (thioester-hydrolysing) (EC 2.3.3.1, 2.3.3.3, 4.1.3.7), encoded by Syn7502_03040.
- H2O + cis-aconitate(3-) ⇌ citrate in the intracellular. citrate hydro-lyase (cis-aconitate-forming) (EC 4.2.1.3, 4.2.1.4), encoded by Syn7502_02014.
- CoA + citrate + ATP ⇌ acetyl-CoA(4-) + oxaloacetate + ADP + phosphate in the intracellular. acetyl-CoA:oxaloacetate C-acetyltransferase [(pro-S)-carboxymethyl-forming, ADP-phosphorylating] (EC 2.3.3.8, 4.1.3.6), encoded by Syn7502_03040.
- dihydrolipoylprotein + acetyl-CoA(4-) ⇌ CoA + [Dihydrolipoyllysine-residue acetyltransferase] S-acetyldihydrolipoyllysine in the intracellular. acetyl-CoA:enzyme N6-(dihydrolipoyl)lysine S-acetyltransferase (EC 2.3.1.12), encoded by Syn7502_00631 or Syn7502_00271 or Syn7502_01065 or Syn7502_02584.
- H(+) + NADH(2-) + oxaloacetate ⇌ NAD(+) + (S)-malate in the intracellular. (S)-malate:NAD+ oxidoreductase (EC 1.1.1.299, 1.1.1.37, 1.1.1.38), encoded by Syn7502_00257.
- H(+) + NADH(2-) + Enzyme N6-(lipoyl)lysine ⇌ dihydrolipoylprotein + NAD(+) in the intracellular. enzyme N6-(dihydrolipoyl)lysine:NAD+ oxidoreductase (EC 1.8.1.4), encoded by Syn7502_01065 or Syn7502_00271 or Syn7502_00631 or Syn7502_02584.
- dihydrolipoylprotein + succinyl-CoA(5-) ⇌ CoA + [Dihydrolipoyllysine-residue succinyltransferase] S-succinyldihydrolipoyllysine in the intracellular. succinyl-CoA:enzyme N6-(dihydrolipoyl)lysine S-succinyltransferase (EC 2.3.1.61), encoded by Syn7502_01065.
- H(+) + oxaloacetate + GTP ⇌ CO(2) + GDP(2-) + phosphoenolpyruvate in the intracellular. GTP:oxaloacetate carboxy-lyase (adding GTP;phosphoenolpyruvate-forming) (EC 4.1.1.32), encoded by Syn7502_00670.
- H(+) + CO(2) + phosphoenolpyruvate + IDP ⇌ ITP(3-) + oxaloacetate in the intracellular. ITP:oxaloacetate carboxy-lyase (adding ITP; phosphoenolpyruvate-forming) (EC 4.1.1.32, 4.1.1.49), encoded by Syn7502_00670.
- H(+) + oxalatosuccinate(3-) ⇌ CO(2) + 2-oxoglutarate in the intracellular. oxalosuccinate carboxy-lyase (2-oxoglutarate-forming) (EC 1.1.1.41, 1.1.1.42, 4.1.1.-), encoded by Syn7502_00041.
- H(+) + oxalatosuccinate(3-) + NADPH ⇌ NADP(+) + isocitrate(3-) in the intracellular. Isocitrate:NADP+ oxidoreductase (EC 1.1.1.42), encoded by Syn7502_00041.
- succinate(2-) + Ubiquinone ⇌ Ubiquinol + fumarate(2-) in the intracellular. Succinate:ubiquinone oxidoreductase (EC 1.3.5.1), encoded by Syn7502_02107 or Syn7502_02951.

Subsystem: Citrate cycle (TCA cycle)